One subsystem of 1496.3130.PATRIC.KEGGprot.bhi (csbl/cdifficile_diet_interactions), a genome-scale metabolic model of an organism or community that the file does not name: 3 reactions and 5 genes.
The model file names no subsystems; reactions are grouped by the subsystem or pathway that their identifiers have in BiGG, VMH, KEGG or MetaCyc, so a group may be only a fragment of its pathway.
Identifiers like rtg:NCTC13098_06494 are KEGG genes, often of other species, which seem to stand in for this genome's matching genes.

reaction | equation | compartment | EC | gene rule | PMID
Acetyl-Coa:Phosphate Acetyltransferase | Phosphate + Acetyl-CoA <-> Acetylphosphate + CoA | cytosol | 2.3.1.8 | rtg:NCTC13098_06494 or pdc:CDIF630_02124 or cdc:CD196_2524 | -
Acetate Kinase (Ec:2.7.2.1) | ATP + Acetate <-> ADP + Acetylphosphate | cytosol | 2.7.2.1, 2.7.2.15 | cdf:CD630_11750 | -
(5-L-Glutamyl)-Peptide:Taurine 5-Glutamyltransferase | Taurine + (5-L-Glutamyl)-peptide <-> 5-Glutamyl-taurine + Peptide | cytosol | 2.3.2.2 | cdf:CD630_15340 | -

Subsystem: Taurine and hypotaurine metabolism